A KEGG organism pathway
Organism: Rhizobium etli bv. mimosae IE4771 (Prokaryotes > Bacteria > Alphaproteobacteria > Rhizobium)
Derived from the reference map by orthology, which does not show that the pathway is active here.

Genes:
- IE4771_CH02928: Asp/Glu/hydantoin racemase protein [K01779; EC 5.1.1.13]

This pathway is Nonribosomal peptide structures - Rhizobium etli bv. mimosae IE4771.
KEGG pathway rei01054
Class: Metabolism > Metabolism of terpenoids and polyketides
